One subsystem of AGORA2 Staphylococcus aureus subsp aureus 091751, a genome-scale metabolic model of Staphylococcus aureus subsp aureus 091751, version 2.01: 22 reactions and 23 genes.

- L-aspartate + ATP -> 4-Phospho-L-aspartate + ADP in the cytosol. aspartate kinase, irreversible, encoded by 1137129.3.1374.peg or 1137129.3.1605.peg.
- L-Aspartate 4-semialdehyde + NADP+ + phosphate <-> 4-Phospho-L-aspartate + H+ + NADPH in the cytosol. aspartate-semialdehyde dehydrogenase (EC 1.2.1.11), encoded by 1137129.3.1373_2.peg. MetaNetX MNXR832.
- Choline + NAD+ -> betaine aldehyde + H+ + NADH in the cytosol. choline dehydrogenase (EC 1.1.1.-, 1.1.1.1), encoded by S091751_RS05265. Rhea 33054; KEGG R08557; MetaNetX MNXR96697.
- betaine aldehyde + H2O + NAD+ -> glycine betaine + 2 H+ + NADH in the cytosol. betaine-aldehyde dehydrogenase (EC 1.2.1.8), encoded by S091751_RS05270. Rhea 15308; KEGG R02565; MetaNetX MNXR96237.
- betaine aldehyde + H2O + NADP+ -> glycine betaine + 2 H+ + NADPH in the cytosol. betaine-aldehyde dehydrogenase (EC 1.2.1.8), encoded by S091751_RS05270. Rhea 30070; KEGG R02566; MetaNetX MNXR96238.
- H+ + 3-hydroxypyruvate + NADH <-> D-glycerate + NAD+ in the cytosol. glycerate dehydrogenase (EC 1.1.1.29), encoded by S091751_RS12165 or S091751_RS06195. MetaNetX MNXR2769.
- H+ + 3-hydroxypyruvate + NADPH <-> D-glycerate + NADP+ in the cytosol. Glycerate dehydrogenase (NADP) (EC 1.1.1.79, 1.1.1.81), encoded by S091751_RS06195 or S091751_RS12165. MetaNetX MNXR3016.
- L-homoserine + NAD+ <-> L-Aspartate 4-semialdehyde + H+ + NADH in the cytosol. homoserine dehydrogenase (NADH) (EC 1.1.1.3), encoded by 1137129.3.1606.peg. MetaNetX MNXR3044.
- L-homoserine + NADP+ <-> L-Aspartate 4-semialdehyde + H+ + NADPH in the cytosol. homoserine dehydrogenase (NADPH) (EC 1.1.1.3), encoded by 1137129.3.1606.peg. MetaNetX MNXR3045.
- ATP + L-homoserine -> ADP + H+ + O-phosphonato-L-homoserine(2-) in the cytosol. homoserine kinase (EC 2.7.1.39), encoded by 1137129.3.1608_6.peg. Rhea 13988; KEGG R01771; MetaNetX MNXR100737.
- H2O + O-phosphonato-L-homoserine(2-) -> phosphate + L-threonine in the cytosol. Threonine Synthase (EC 4.2.3.1), encoded by 1137129.3.1607.peg. KEGG R01466; MetaNetX MNXR104846.
- L-threonine -> Acetaldehyde + Glycine in the cytosol. Threonine aldolase, encoded by 1137129.3.2378.peg.
- Glycine + H+ + Lipoylprotein -> S-Aminomethyldihydrolipoylprotein + CO2 in the cytosol. glycine-cleavage complex (EC 1.4.4.2), encoded by S091751_RS07010 or S091751_RS07005. MetaNetX MNXR55549.
- S-Aminomethyldihydrolipoylprotein + 5,6,7,8-Tetrahydrofolate -> Dihydrolipolprotein + 5,10-Methylenetetrahydrofolate + Ammonium in the cytosol. glycine cleavage complex (EC 2.1.2.10), encoded by S091751_RS12845 and S091751_RS07000. MetaNetX MNXR82977.
- Dihydrolipolprotein + NAD+ -> H+ + Lipoylprotein + NADH in the cytosol. glycine-cleavage complex (EC 1.8.1.4), encoded by (unknown gene and S091751_RS12845) or (S091751_RS12845 and S091751_RS07010 and S091751_RS07005). MetaNetX MNXR2572.
- L-serine + 5,6,7,8-Tetrahydrofolate <-> Glycine + H2O + 5,10-Methylenetetrahydrofolate in the cytosol. Glycine Hydroxymethyltransferase, Reversible (EC 2.1.2.1), encoded by 1137129.3.258.peg. Rhea 15484; KEGG R00945; MetaNetX MNXR100142.
- Acetyl-CoA + Glycine -> L-2-amino-3-oxobutanoic acid + CoA in the cytosol. glycine C-acetyltransferase irreversible, encoded by 1137129.3.227_4.peg.
- NAD+ + L-threonine -> L-2-amino-3-oxobutanoic acid + H+ + NADH in the cytosol. L-threonine dehydrogenase (EC 1.1.1.103), encoded by 1137129.3.230.peg. MetaNetX MNXR69968.
- L-threonine -> 2-Oxobutanoate + Ammonium in the cytosol. L-Threonine Deaminase (EC 4.3.1.19), encoded by 1137129.3.1179_3.peg or 1137129.3.2183_2.peg. KEGG R00996; MetaNetX MNXR104714.
- 3-Phospho-D-glycerate + NAD+ <-> 3-phosphonatooxypyruvate(3-) + H+ + NADH in the cytosol. 3-Phospho-D-glycerateNAD+ 2-oxidoreductase (EC 1.1.1.95), encoded by S091751_RS09780. MetaNetX MNXR4184.
- 3-phosphonatooxypyruvate(3-) + L-glutamate -> 2-Oxoglutarate + O-Phospho-L-serine in the cytosol. Phosphoserine Transaminase (EC 2.6.1.52), encoded by 1137129.3.1076_3.peg. Rhea 14332; KEGG R04173; MetaNetX MNXR103225.
- H2O + O-Phospho-L-serine -> phosphate + L-serine in the cytosol. Phosphoserine Phosphatase (L-Serine) (EC 3.1.3.3), encoded by 1137129.3.1078_4.peg. Rhea 21211; KEGG R00582; MetaNetX MNXR103260.

Genes: 1137129.3.1373_2.peg, 1137129.3.1374.peg, 1137129.3.1605.peg, S091751_RS05270, S091751_RS05265, S091751_RS07010, S091751_RS07005, S091751_RS12845, S091751_RS07000, 1137129.3.258.peg, 1137129.3.227_4.peg, S091751_RS12165, S091751_RS06195, 1137129.3.1606.peg, 1137129.3.1608_6.peg, S091751_RS09780, 1137129.3.1076_3.peg, 1137129.3.1078_4.peg, 1137129.3.2378.peg, 1137129.3.230.peg, 1137129.3.1179_3.peg, 1137129.3.2183_2.peg, 1137129.3.1607.peg

Subsystem: Glycine, serine, alanine, and threonine metabolism